# Tryptophan metabolism - Synechococcus sp. WH 8109
KEGG pathway syh00380
Organism: Synechococcus sp. WH 8109 (Prokaryotes > Bacteria > Cyanobacteriota > Synechococcus)
The steps and any description are KEGG's general ones. This genome's genes are matched to them by orthology.
Class: Metabolism > Amino acid metabolism

Reactions:
- Indole-3-acetaldehyde => Indole-3-acetate. Indole-3-acetaldehyde + NAD+ + H2O <=> Indole-3-acetate + NADH + H+ (R02678, EC 1.2.1.3). Catalysed by aldehyde dehydrogenase (NAD+): Syncc8109_0544.
- 2-Oxoadipate => Glutaryl-CoA. 2-Oxoadipate + CoA + NAD+ <=> Glutaryl-CoA + CO2 + NADH + H+ (R01933, EC 1.2.1.-). Catalysed by dihydrolipoyl dehydrogenase: lpdA (Syncc8109_1861).
- 5-Hydroxyindoleacetaldehyde => 5-Hydroxyindoleacetate. 5-Hydroxyindoleacetaldehyde + NAD+ + H2O <=> 5-Hydroxyindoleacetate + H+ + NADH (R04903, EC 1.2.1.3). Catalysed by aldehyde dehydrogenase (NAD+): Syncc8109_0544.
